Pyruvate metabolism in Shewanella baltica
Subsystem of Shewanella_baltica_S30_bc25_testmultiplegenomes (TheMEMOLab/SalmonMicrobialGenomeAtlas_SMGA), a genome-scale metabolic model of Shewanella baltica. It holds 10 reactions and 11 genes.
The model file names no subsystems; reactions are grouped by the subsystem or pathway that their identifiers have in BiGG, VMH, KEGG or MetaCyc, so a group may be only a fragment of its pathway.

1. Acetyl phosphate phosphohydrolase, EC 3.6.1.7
   H2O + Acetyl phosphate → H+ + Phosphate + Acetate  (cytosol)
   Genes: Shewanella_baltica_S30_bc25__testmultiplegenomes.RAST.CDS.2444 or Shewanella_baltica_S30_bc25__testmultiplegenomes.RAST.CDS.2556

2. phosphate oxaloacetate carboxy lyase adding phosphatephosphoenolpyruvate forming, EC 4.1.1.31
   H+ + Phosphate + Oxaloacetate ⇌ H2O + CO2 + Phosphoenolpyruvate  (cytosol)
   Genes: Shewanella_baltica_S30_bc25__testmultiplegenomes.RAST.CDS.250

3. S Lactoylglutathione hydrolase, EC 3.1.2.6
   H2O + lgt_S → H+ + Reduced glutathione + D-Lactate  (cytosol)
   Genes: Shewanella_baltica_S30_bc25__testmultiplegenomes.RAST.CDS.2053

4. S Lactoylglutathione methylglyoxal lyase isomerizing, EC 4.4.1.5
   lgt_S ⇌ Reduced glutathione + Methylglyoxal  (cytosol)
   Genes: Shewanella_baltica_S30_bc25__testmultiplegenomes.RAST.CDS.2104

5. Lactate NAD plus oxidoreductase, EC 1.1.1.28
   NAD+ + D-Lactate ⇌ H+ + Pyruvate + NADH  (cytosol)
   Genes: Shewanella_baltica_S30_bc25__testmultiplegenomes.RAST.CDS.896

6. ATP pyruvate water phosphotransferase, EC 2.7.9.2
   ATP + H2O + Pyruvate → 3 H+ + Phosphate + AMP + Phosphoenolpyruvate  (cytosol)
   Genes: Shewanella_baltica_S30_bc25__testmultiplegenomes.RAST.CDS.1950

7. Acetyl CoA formate C acetyltransferase, EC 2.3.1.54
   Pyruvate + CoA → Acetyl-CoA + Formate  (cytosol)
   Genes: Shewanella_baltica_S30_bc25__testmultiplegenomes.RAST.CDS.1686

8. acetyl CoA glyoxylate C acetyltransferase thioester hydrolysing carboxymethyl forming, EC 2.3.3.9, 4.1.3.2
   H2O + Acetyl-CoA + Glyoxylate → H+ + CoA + L-Malate  (cytosol)
   Genes: Shewanella_baltica_S30_bc25__testmultiplegenomes.RAST.CDS.1275

9. S malate NAD plus oxidoreductase decarboxylating, EC 1.1.1.38, 1.1.1.39
   NAD+ + L-Malate → CO2 + Pyruvate + NADH  (cytosol)
   Genes: Shewanella_baltica_S30_bc25__testmultiplegenomes.RAST.CDS.752

10. S Malate NADP plus oxidoreductaseoxaloacetate decarboxylating, EC 1.1.1.40
   NADP+ + L-Malate → CO2 + Pyruvate + NADPH  (cytosol)
   Genes: Shewanella_baltica_S30_bc25__testmultiplegenomes.RAST.CDS.4093

Genes: Shewanella_baltica_S30_bc25__testmultiplegenomes.RAST.CDS.1950, Shewanella_baltica_S30_bc25__testmultiplegenomes.RAST.CDS.1686, Shewanella_baltica_S30_bc25__testmultiplegenomes.RAST.CDS.752, Shewanella_baltica_S30_bc25__testmultiplegenomes.RAST.CDS.4093, Shewanella_baltica_S30_bc25__testmultiplegenomes.RAST.CDS.2444, Shewanella_baltica_S30_bc25__testmultiplegenomes.RAST.CDS.2556, Shewanella_baltica_S30_bc25__testmultiplegenomes.RAST.CDS.250, Shewanella_baltica_S30_bc25__testmultiplegenomes.RAST.CDS.1275, Shewanella_baltica_S30_bc25__testmultiplegenomes.RAST.CDS.896, Shewanella_baltica_S30_bc25__testmultiplegenomes.RAST.CDS.2053, Shewanella_baltica_S30_bc25__testmultiplegenomes.RAST.CDS.2104